Pathway: Terpenoid backbone biosynthesis - Mycobacterium tuberculosis RGTB423
KEGG pathway mti00900
Organism: Mycobacterium tuberculosis RGTB423 (Prokaryotes > Bacteria > Actinomycetota > Mycobacterium)
Genes are placed on KEGG's reference pathway by orthology. The organism may not use every step.
Class: Metabolism > Metabolism of terpenoids and polyketides

Terpenoids, also known as isoprenoids, are a large class of natural products consisting of isoprene (C5) units. There are two biosynthetic pathways, the mevalonate pathway and the non-mevalonate pathway or the MEP/DOXP pathway, for the terpenoid building blocks: isopentenyl diphosphate (IPP) and dimethylallyl diphosphate (DMAPP). The action of prenyltransferases then generates higher-order building blocks: geranyl diphosphate (GPP), farsenyl diphosphate (FPP), and geranylgeranyl diphosphate (GGPP), which are the precursors of monoterpenoids (C10), sesquiterpenoids (C15), and diterpenoids (C20), respectively. Condensation of these building blocks gives rise to the precursors of sterols (C30) and carotenoids (C40). The MEP/DOXP pathway is absent in higher animals and fungi, but in green plants the MEP/DOXP and mevalonate pathways co-exist in separate cellular compartments. The MEP/DOXP pathway, operating in the plastids, is responsible for the formation of essential oil monoterpenes and linalyl acetate, some sesquiterpenes, diterpenes, and carotenoids and phytol. The mevalonate pathway, operating in the cytosol, gives rise to triterpenes, sterols, and most sesquiterpenes.

C10-C20 isoprenoid biosynthesis, bacteria (module M00364, complete in this genome):
1. Dimethylallyl diphosphate + Isopentenyl diphosphate => Geranyl diphosphate. Dimethylallyl diphosphate + Isopentenyl diphosphate <=> Diphosphate + Geranyl diphosphate (R01658, EC 2.5.1.1). Catalysed by geranylgeranyl diphosphate synthase, type I: MRGA423_13520, MRGA423_21310, MRGA423_21415.
2. Geranyl diphosphate + Isopentenyl diphosphate => trans,trans-Farnesyl diphosphate. Geranyl diphosphate + Isopentenyl diphosphate <=> Diphosphate + trans,trans-Farnesyl diphosphate (R02003, EC 2.5.1.10). Catalysed by geranylgeranyl diphosphate synthase, type I: MRGA423_13520, MRGA423_21310, MRGA423_21415.
3. trans,trans-Farnesyl diphosphate + Isopentenyl diphosphate => Geranylgeranyl diphosphate. trans,trans-Farnesyl diphosphate + Isopentenyl diphosphate <=> Diphosphate + Geranylgeranyl diphosphate (R02061, EC 2.5.1.29). Catalysed by geranylgeranyl diphosphate synthase, type I: MRGA423_13520, MRGA423_21310, MRGA423_21415.

C5 isoprenoid biosynthesis, non-mevalonate pathway (module M00096, partly present):
1. D-Glyceraldehyde 3-phosphate + Pyruvate <=> 1-Deoxy-D-xylulose 5-phosphate. Pyruvate + D-Glyceraldehyde 3-phosphate <=> 1-Deoxy-D-xylulose 5-phosphate + CO2 (R05636, EC 2.2.1.7). Catalysed by 1-deoxy-D-xylulose-5-phosphate synthase: MRGA423_16680, MRGA423_21285.
2. 1-Deoxy-D-xylulose 5-phosphate => 2-C-Methyl-D-erythritol 4-phosphate. 2-C-Methyl-D-erythritol 4-phosphate + NADP+ <=> 1-Deoxy-D-xylulose 5-phosphate + NADPH + H+ (R05688, EC 1.1.1.267). Catalysed by 1-deoxy-D-xylulose-5-phosphate reductoisomerase: MRGA423_17800.
3. 2-C-Methyl-D-erythritol 4-phosphate => 4-(Cytidine 5'-diphospho)-2-C-methyl-D-erythritol. 2-C-Methyl-D-erythritol 4-phosphate + CTP <=> 4-(Cytidine 5'-diphospho)-2-C-methyl-D-erythritol + Diphosphate (R05633, EC 2.7.7.60). Catalysed by 2-C-methyl-D-erythritol 4-phosphate cytidylyltransferase: ispD (MRGA423_22630).
4. 4-(Cytidine 5'-diphospho)-2-C-methyl-D-erythritol => 2-Phospho-4-(cytidine 5'-diphospho)-2-C-methyl-D-erythritol. 4-(Cytidine 5'-diphospho)-2-C-methyl-D-erythritol + ATP <=> 2-Phospho-4-(cytidine 5'-diphospho)-2-C-methyl-D-erythritol + ADP (R05634, EC 2.7.1.148). Catalysed by 4-diphosphocytidyl-2-C-methyl-D-erythritol kinase: MRGA423_06300.
5. 2-Phospho-4-(cytidine 5'-diphospho)-2-C-methyl-D-erythritol => 2-C-Methyl-D-erythritol 2,4-cyclodiphosphate. 2-Phospho-4-(cytidine 5'-diphospho)-2-C-methyl-D-erythritol <=> 2-C-Methyl-D-erythritol 2,4-cyclodiphosphate + CMP (R05637, EC 4.6.1.12). Catalysed by 2-C-methyl-D-erythritol 2,4-cyclodiphosphate synthase: ispF (MRGA423_22625).
6. 2-C-Methyl-D-erythritol 2,4-cyclodiphosphate => 1-Hydroxy-2-methyl-2-butenyl 4-diphosphate. Reaction R08689 or R10859. No gene is listed for this step.
7. 1-Hydroxy-2-methyl-2-butenyl 4-diphosphate => Isopentenyl diphosphate. 1-Hydroxy-2-methyl-2-butenyl 4-diphosphate + 2 Reduced ferredoxin + 2 H+ <=> Isopentenyl diphosphate + 2 Oxidized ferredoxin + H2O (R05884, EC 1.17.7.4). Catalysed by 4-hydroxy-3-methylbut-2-en-1-yl diphosphate reductase: MRGA423_21305.
8. Isopentenyl diphosphate <=> Dimethylallyl diphosphate (R01123, EC 5.3.3.2). Catalysed by isopentenyl-diphosphate Delta-isomerase: MRGA423_10930.

Further reactions:
* Acetyl-CoA <=> Acetoacetyl-CoA. 2 Acetyl-CoA <=> CoA + Acetoacetyl-CoA (R00238, EC 2.3.1.16, 2.3.1.9). Catalysed by acetyl-CoA C-acetyltransferase: MRGA423_05385, MRGA423_06710, MRGA423_01565, MRGA423_08290, MRGA423_22235, MRGA423_22415, MRGA423_22475.
* Geranyl diphosphate + Isopentenyl diphosphate => 2-cis,6-trans-Farnesyl diphosphate. Geranyl diphosphate + Isopentenyl diphosphate <=> 2-cis,6-trans-Farnesyl diphosphate + Diphosphate (R08528, EC 2.5.1.68). Catalysed by short-chain Z-isoprenyl diphosphate synthase: MRGA423_06785.
* 2-cis,6-trans-Farnesyl diphosphate => trans,octacis-Decaprenyl diphosphate. 2-cis,6-trans-Farnesyl diphosphate + 7 Isopentenyl diphosphate <=> trans,octacis-Decaprenyl diphosphate + 7 Diphosphate (R09244, EC 2.5.1.86). Catalysed by trans,polycis-decaprenyl diphosphate synthase: MRGA423_14675.
* 1-Hydroxy-2-methyl-2-butenyl 4-diphosphate => Dimethylallyl diphosphate. Dimethylallyl diphosphate + 2 Oxidized ferredoxin + H2O <=> 1-Hydroxy-2-methyl-2-butenyl 4-diphosphate + 2 Reduced ferredoxin + 2 H+ (R08210, EC 1.17.7.4). Catalysed by 4-hydroxy-3-methylbut-2-en-1-yl diphosphate reductase: MRGA423_21305.

Compounds on the reference map, across all species:
Pyruvate; Acetyl-CoA; D-Glyceraldehyde 3-phosphate; Isopentenyl diphosphate; Dimethylallyl diphosphate; Acetoacetyl-CoA; Geranyl diphosphate; Geranylgeranyl diphosphate; (S)-3-Hydroxy-3-methylglutaryl-CoA; (R)-Mevalonate; trans,trans-Farnesyl diphosphate; (R)-5-Phosphomevalonate; (2E,6E)-Farnesol; (R)-5-Diphosphomevalonate; all-trans-Hexaprenyl diphosphate; cis-1,4-Polyisoprene; 2-trans,6-trans-Farnesal; all-trans-Nonaprenyl diphosphate; all-trans-Octaprenyl diphosphate; all-trans-Heptaprenyl diphosphate; Protein C-terminal S-farnesyl-L-cysteine; di-trans,poly-cis-Undecaprenyl diphosphate; Protein C-terminal S-farnesyl-L-cysteine methyl ester; Phytyl diphosphate; ditrans,polycis-Polyprenyl diphosphate; Polyprenol; 2-C-Methyl-D-erythritol 4-phosphate; 4-(Cytidine 5'-diphospho)-2-C-methyl-D-erythritol; 2-Phospho-4-(cytidine 5'-diphospho)-2-C-methyl-D-erythritol; 1-Deoxy-D-xylulose 5-phosphate; 2-C-Methyl-D-erythritol 2,4-cyclodiphosphate; 1-Hydroxy-2-methyl-2-butenyl 4-diphosphate; Isoprene; 2-cis,6-trans-Farnesyl diphosphate; all-trans-Decaprenyl diphosphate; trans,octacis-Decaprenyl diphosphate; Farnesylcysteine; 2-cis,6-cis-Farnesyl diphosphate; tritrans,heptacis-Undecaprenyl diphosphate; trans,polycis-Polyprenyl diphosphate; S-Farnesyl protein; trans,trans-Farnesyl phosphate; Isopentenyl phosphate; (R)-Mevalonate 3-phosphate; (R)-Mevalonate 3,5-bisphosphate; trans-Anhydromevalonate 5-phosphate

Modules complete in this genome:
* C10-C20 isoprenoid biosynthesis, bacteria (M00364)
* C10-C20 isoprenoid biosynthesis, archaea (M00365)

Related pathways:
* Glycolysis / Gluconeogenesis; Steroid biosynthesis; Ubiquinone and other terpenoid-quinone biosynthesis; Cysteine and methionine metabolism; Carotenoid biosynthesis
